Ubiquinone and other terpenoid-quinone biosynthesis in Enterococcus faecalis OG1RF ATCC 47077
Subsystem of AGORA2 Enterococcus faecalis OG1RF ATCC 47077, a genome-scale metabolic model of Enterococcus faecalis OG1RF ATCC 47077, version 2.01. It holds 15 reactions and 12 genes.

1. isochorismate synthase (ICHORS), EC 5.4.99.6
   chorismate <-> Isochorismate  (cytosol)
   Genes: 474186.5.325.peg
   MetaNetX MNXR3070

2. 2 succinyl 6 hydroxy 2 4 cyclohexadiene 1 carboxylate synthase (2S6HCC), EC 4.2.99.20, 2.2.1.9
   2-Oxoglutarate + proton + Isochorismate <-> 2-Succinyl-6-hydroxy-2,4-cyclohexadiene-1-carboxylate + Carbon dioxide + Pyruvate  (cytosol)
   MetaNetX MNXR27537

3. O-succinylbenzoate-CoA synthase (SUCBZS), EC 4.2.1.-
   2-Succinyl-6-hydroxy-2,4-cyclohexadiene-1-carboxylate -> Water + o-Succinylbenzoate  (cytosol)
   Genes: 474186.5.328.peg or 474186.5.573.peg
   MetaNetX MNXR4945

4. o-succinylbenzoate-CoA ligase (SUCBZL), EC 6.2.1.26
   ATP + Coenzyme A + o-Succinylbenzoate -> AMP + Diphosphate + O-Succinylbenzoyl-CoA  (cytosol)
   Genes: 474186.5.324.peg
   MetaNetX MNXR4944

5. 1,4-dihydroxy-2-naphthoyl-CoA synthase (DHNAS)
   proton + O-Succinylbenzoyl-CoA -> 1,4-Dihydroxy-2-naphthoyl-CoA + Water  (cytosol)

6. 1,4-dihydroxy-2-naphthoyl-CoA hydrolase (NCOAH)
   1,4-Dihydroxy-2-naphthoyl-CoA + Water -> Coenzyme A + 1,4-Dihydroxy-2-naphthoate + proton  (cytosol)
   Genes: 474186.5.322.peg

7. 1,4-dihydroxy-2-naphthoate octaprenyltransferase (EC 2.5.1.74) (DHNAOPT)
   1,4-Dihydroxy-2-naphthoate + Phytyl diphosphate <-> Carbon dioxide + Demethylphylloquinone + proton + Diphosphate  (cytosol)
   Genes: 474186.10.peg.2477 or 474186.10.peg.1629
   MetaNetX MNXR74896

8. 1,4-dihydroxy-2-naphthoate octaprenyltransferase (DHNAOT)
   1,4-Dihydroxy-2-naphthoate + all-trans-Octaprenyl diphosphate -> 2-Demethylmenaquinone 8 + Carbon dioxide + proton + Diphosphate  (cytosol)
   Genes: 474186.5.1612.peg or 474186.5.2446.peg

9. S-adenosylmethione:2-demthylmenaquinone methyltransferase (menaquinone 8) (AMMQT8r)
   2-Demethylmenaquinone 8 + S-Adenosyl-L-methionine <-> S-Adenosyl-L-homocysteine + proton + Menaquinone 8  (cytosol)
   MetaNetX MNXR68360

10. S-adenosylmethione,2-demthylmenaquinone methyltransferase (menaquinone 7) (AMMQT72)
   S-Adenosyl-L-homocysteine + Menaquinol 7 + Nicotinamide adenine dinucleotide phosphate -> 2-Demethylmenaquinone 7 + S-Adenosyl-L-methionine + Nicotinamide adenine dinucleotide phosphate - reduced  (cytosol)
   MetaNetX MNXR93929

11. 1,4-dihydroxy-2-naphthoate polyprenyltransferase (DHNAOT7), EC 2.5.1.74
   2-Demethylmenaquinone 7 + Carbon dioxide + Nicotinamide adenine dinucleotide - reduced + Diphosphate -> 1,4-Dihydroxy-2-naphthoate + all-trans-Heptaprenyl diphosphate + Nicotinamide adenine dinucleotide  (cytosol)
   MetaNetX MNXR79883

12. 1,4-dihydroxy-2-naphthoate octaprenyltransferase (DHNAOT4), EC 2.5.1.74
   1,4-Dihydroxy-2-naphthoate + proton + all-trans-Octaprenyl diphosphate -> 2-Demethylmenaquinol 8 + Carbon dioxide + Diphosphate  (cytosol)
   Genes: 474186.10.peg.2477 or 474186.10.peg.1629
   MetaNetX MNXR55224

13. naphthoate synthase (NPHS), EC 4.1.3.36
   O-Succinylbenzoyl-CoA -> Coenzyme A + 1,4-Dihydroxy-2-naphthoate  (cytosol)
   Genes: 474186.5.323.peg
   MetaNetX MNXR3857

14. 2-succinyl-5-enolpyruvyl-6-hydroxy-3-cyclohexene-1-carboxylic-acid synthase (SEPHCHS), EC 2.2.1.9
   2-Oxoglutarate + proton + Isochorismate -> 2-Succinyl-5-enolpyruvyl-6-hydroxy-3-cyclohexene-1-carboxylate + Carbon dioxide  (cytosol)
   Genes: 474186.5.326.peg
   MetaNetX MNXR57284

15. 2-succinyl-6-hydroxy-2,4-cyclohexadiene-1-carboxylate synthase (SHCHCS3), EC 4.2.99.20
   2-Succinyl-5-enolpyruvyl-6-hydroxy-3-cyclohexene-1-carboxylate -> 2-Succinyl-6-hydroxy-2,4-cyclohexadiene-1-carboxylate + Pyruvate  (cytosol)
   Genes: 474186.5.327.peg
   MetaNetX MNXR57288